One subsystem of 34105.52 (emmamglass/PATHGENN), a genome-scale metabolic model of Streptobacillus moniliformis: 4 reactions and 9 genes.
The model file names no subsystems; reactions are grouped by the subsystem or pathway that their identifiers have in BiGG, VMH, KEGG or MetaCyc, so a group may be only a fragment of its pathway.
Gene identifiers with a prefix, such as smf:Smon_0720, appear to be sequence matches in KEGG and can belong to other species.

- 3 NADPH + Selenite + 4 H+ <-> 3 H2O + 3 NADP + Selenide in the cytosol. Hydrogen selenide:NADP+ oxidoreductase (EC 1.8.1.-, 1.8.1.9), encoded by smf:Smon_0720 or cbar:PATL70BA_1546 or msal:DSM43276_02439.
- Methylselenic acid + 2 NADPH + 3 H+ <-> Methaneselenol + 2 H2O + 2 NADP in the cytosol. methaneselenol:NADP+ oxidoreductase (EC 1.8.1.9), encoded by smf:Smon_0720 or cbar:PATL70BA_1546 or msal:DSM43276_02439.
- Selenate + ATP <-> PPi + Adenylylselenate in the cytosol. ATP:selenate adenylyltransferase (EC 2.7.7.4), encoded by pmob:HG718_01310 or aol:S58_11700 or ahu:A6A40_03165 or ctyk:CTK_C12920 or boi:BLM15_06860.
- Selenocystathionine + H2O <-> Selenohomocysteine + NH3 + Pyruvate in the cytosol. Selenocystathionine L-homocysteine-lyase (deaminating) (EC 4.4.1.8), encoded by smf:Smon_1347.

Genes: smf:Smon_0720, cbar:PATL70BA_1546, msal:DSM43276_02439, pmob:HG718_01310, aol:S58_11700, ahu:A6A40_03165, ctyk:CTK_C12920, boi:BLM15_06860, smf:Smon_1347

Subsystem: Selenocompound metabolism